742723.0 (lanl/friendlyNets): Biotin metabolism
Organism: Lachnospiraceae bacterium 2_1_46FAA
5 reactions and 1 gene.
The model file names no subsystems; reactions are grouped by the subsystem or pathway that their identifiers have in BiGG, VMH, KEGG or MetaCyc, so a group may be only a fragment of its pathway.

- BIOT + ATP → PPi + Biotinyl-5-AMP in the cytosol. Biotin:CoA ligase (AMP-forming) (EC 6.2.1.11, 6.3.4.10, 6.3.4.11), encoded by EGG82439.1.
- Biotinyl-5-AMP + Apo-[carboxylase] ⇌ AMP + H+ + Holo-[carboxylase] in the cytosol. Biotinyl-5'-AMP:apo-[carboxylase] ligase (AMP-forming) (EC 6.3.4.10, 6.3.4.11, 6.3.4.15), encoded by EGG82439.1.
- O-[S-(6-methoxycarbonylhexanoyl)pantetheine-4'-phosphoryl]-L-serine(1-) residue + H2O → Methanol + 7-Hydroxy-7-oxoheptanoyl-[acyl-carrier protein] in the cytosol. pimelyl-[acyl-carrier protein] methyl ester hydrolase (EC 3.1.1.85), no gene assigned.
- L-Alanine + H+ + 7-Hydroxy-7-oxoheptanoyl-[acyl-carrier protein] → CO2 + 8-Amino-7-oxononanoate + ACP in the cytosol. RXN-11484 (EC 2.3.1.47), no gene assigned.
- 8-Amino-7-oxononanoate + S-Adenosyl-L-methionine → 7-8-Diaminononanoate + S-Adenosyl-4-methylthio-2-oxobutanoate in the cytosol. S-Adenosyl-L-methionine:8-amino-7-oxononanoate aminotransferase (EC 2.6.1.62), no gene assigned.